Pathway: Biosynthesis of secondary metabolites - Helicobacter pylori SouthAfrica20 (part 1 of 2)
KEGG pathway hpys01110
Organism: Helicobacter pylori SouthAfrica20 (Prokaryotes > Bacteria > Campylobacterota > Helicobacter)
Derived from the reference map by orthology, which does not show that the pathway is active here.
Class: Pathway map

## Heme biosynthesis, plants and bacteria, glutamate => heme (module M00121, complete in this genome)
(1) L-Glutamate <=> L-Glutamyl-tRNA(Glu). tRNA(Glu) + L-Glutamate + ATP <=> L-Glutamyl-tRNA(Glu) + Diphosphate + AMP (R05578, EC 6.1.1.17). Catalysed by glutamyl-tRNA synthetase: HPSA20_0506.
(2) L-Glutamyl-tRNA(Glu) <=> (S)-4-Amino-5-oxopentanoate. L-Glutamyl-tRNA(Glu) + NADPH + H+ <=> (S)-4-Amino-5-oxopentanoate + tRNA(Glu) + NADP+ (R04109, EC 1.2.1.70). Catalysed by glutamyl-tRNA reductase: hemA (HPSA20_0266).
(3) (S)-4-Amino-5-oxopentanoate <=> 5-Aminolevulinate. 5-Aminolevulinate <=> (S)-4-Amino-5-oxopentanoate (R02272, EC 5.4.3.8). Catalysed by glutamate-1-semialdehyde 2,1-aminomutase: hemL (HPSA20_0341).
(4) 5-Aminolevulinate <=> Porphobilinogen. 2 5-Aminolevulinate <=> Porphobilinogen + 2 H2O (R00036, EC 4.2.1.24). Catalysed by porphobilinogen synthase: HPSA20_0184.
(5) Porphobilinogen <=> Hydroxymethylbilane. 4 Porphobilinogen + H2O <=> Hydroxymethylbilane + 4 Ammonia (R00084, EC 2.5.1.61). Catalysed by hydroxymethylbilane synthase: hemC (HPSA20_0264).
(6) Hydroxymethylbilane <=> Uroporphyrinogen III. Hydroxymethylbilane <=> Uroporphyrinogen III + H2O (R03165, EC 4.2.1.75). Catalysed by uroporphyrinogen-III synthase: HPSA20_1318.
(7) Uroporphyrinogen III <=> Coproporphyrinogen III. Uroporphyrinogen III <=> Coproporphyrinogen III + 4 CO2 (R03197, EC 4.1.1.37). Catalysed by uroporphyrinogen decarboxylase: hemE (HPSA20_0626).
(8) Coproporphyrinogen III <=> Protoporphyrinogen IX. Coproporphyrinogen III + 2 S-Adenosyl-L-methionine <=> Protoporphyrinogen IX + 2 CO2 + 2 L-Methionine + 2 5'-Deoxyadenosine (R06895, EC 1.3.98.3). Catalysed by oxygen-independent coproporphyrinogen III oxidase: hemN (HPSA20_0694).
(9) Protoporphyrinogen IX => Protoporphyrin. Protoporphyrinogen IX + 3 Acceptor <=> Protoporphyrin + 3 Reduced acceptor (R12605, EC 1.3.99.-). Catalysed by protoporphyrinogen IX oxidase: HPSA20_1548.
(10) Protoporphyrin <=> Heme. Protoporphyrin + Fe2+ <=> Heme + 2 H+ (R00310, EC 4.98.1.1). Catalysed by protoporphyrin/coproporphyrin ferrochelatase: hemH (HPSA20_1144).

## Shikimate pathway, phosphoenolpyruvate + erythrose-4P => chorismate (module M00022, complete in this genome)
(1) Phosphoenolpyruvate + D-Erythrose 4-phosphate <=> 2-Dehydro-3-deoxy-D-arabino-heptonate 7-phosphate. Phosphoenolpyruvate + D-Erythrose 4-phosphate + H2O <=> 2-Dehydro-3-deoxy-D-arabino-heptonate 7-phosphate + Orthophosphate (R01826, EC 2.5.1.54). Catalysed by 3-deoxy-7-phosphoheptulonate synthase: HPSA20_0152.
(2) 2-Dehydro-3-deoxy-D-arabino-heptonate 7-phosphate <=> 3-Dehydroquinate. 2-Dehydro-3-deoxy-D-arabino-heptonate 7-phosphate <=> 3-Dehydroquinate + Orthophosphate (R03083, EC 4.2.3.4). Catalysed by 3-dehydroquinate synthase: aroB (HPSA20_0314).
(3) 3-Dehydroquinate <=> 3-Dehydroshikimate. 3-Dehydroquinate <=> 3-Dehydroshikimate + H2O (R03084, EC 4.2.1.10). Catalysed by 3-dehydroquinate dehydratase II: aroQ (HPSA20_0456).
(4) 3-Dehydroshikimate <=> Shikimate. Shikimate + NADP+ <=> 3-Dehydroshikimate + NADPH + H+ (R02413, EC 1.1.1.25). Catalysed by shikimate dehydrogenase: aroE (HPSA20_1352).
(5) Shikimate <=> Shikimate 3-phosphate. ATP + Shikimate <=> ADP + Shikimate 3-phosphate (R02412, EC 2.7.1.71). Catalysed by shikimate kinase: HPSA20_0177.
(6) Shikimate 3-phosphate <=> 5-O-(1-Carboxyvinyl)-3-phosphoshikimate. Phosphoenolpyruvate + Shikimate 3-phosphate <=> Orthophosphate + 5-O-(1-Carboxyvinyl)-3-phosphoshikimate (R03460, EC 2.5.1.19). Catalysed by 3-phosphoshikimate 1-carboxyvinyltransferase: aroA (HPSA20_1084).
(7) 5-O-(1-Carboxyvinyl)-3-phosphoshikimate <=> Chorismate. 5-O-(1-Carboxyvinyl)-3-phosphoshikimate <=> Chorismate + Orthophosphate (R01714, EC 4.2.3.5). Catalysed by chorismate synthase: aroC (HPSA20_0692).

## Tryptophan biosynthesis, chorismate => tryptophan (module M00023, complete in this genome)
(1) Chorismate <=> Anthranilate. Chorismate + Ammonia <=> Anthranilate + Pyruvate + H2O (R00985, EC 4.1.3.27). Catalysed by anthranilate synthase component I: trpE (HPSA20_1387); anthranilate synthase component II: HPSA20_1386. Alternatively: Chorismate + L-Glutamine <=> Anthranilate + Pyruvate + L-Glutamate (R00986, EC 4.1.3.27). Catalysed by anthranilate synthase component I: trpE; anthranilate synthase component II: HPSA20_1386.
(2) Anthranilate <=> N-(5-Phospho-D-ribosyl)anthranilate. N-(5-Phospho-D-ribosyl)anthranilate + Diphosphate <=> Anthranilate + 5-Phospho-alpha-D-ribose 1-diphosphate (R01073, EC 2.4.2.18). Catalysed by anthranilate phosphoribosyltransferase: trpD (HPSA20_1385).
(3) N-(5-Phospho-D-ribosyl)anthranilate <=> 1-(2-Carboxyphenylamino)-1-deoxy-D-ribulose 5-phosphate (R03509, EC 5.3.1.24). Catalysed by indole-3-glycerol phosphate synthase / phosphoribosylanthranilate isomerase: HPSA20_1384.
(4) 1-(2-Carboxyphenylamino)-1-deoxy-D-ribulose 5-phosphate <=> Indoleglycerol phosphate. 1-(2-Carboxyphenylamino)-1-deoxy-D-ribulose 5-phosphate <=> Indoleglycerol phosphate + CO2 + H2O (R03508, EC 4.1.1.48). Catalysed by indole-3-glycerol phosphate synthase: HPSA20_0307; indole-3-glycerol phosphate synthase / phosphoribosylanthranilate isomerase: HPSA20_1384.
(5) Indoleglycerol phosphate <=> L-Tryptophan. L-Serine + Indoleglycerol phosphate <=> L-Tryptophan + D-Glyceraldehyde 3-phosphate + H2O (R02722, EC 4.2.1.20). Catalysed by tryptophan synthase alpha chain: trpA (HPSA20_1382); tryptophan synthase beta chain: trpB (HPSA20_1383).

## Threonine biosynthesis, aspartate => homoserine => threonine (module M00018, complete in this genome)
(1) L-Aspartate <=> 4-Phospho-L-aspartate. ATP + L-Aspartate <=> ADP + 4-Phospho-L-aspartate (R00480, EC 2.7.2.4). Catalysed by aspartate kinase: HPSA20_1323.
(2) 4-Phospho-L-aspartate <=> L-Aspartate 4-semialdehyde. L-Aspartate 4-semialdehyde + Orthophosphate + NADP+ <=> 4-Phospho-L-aspartate + NADPH + H+ (R02291, EC 1.2.1.11). Catalysed by aspartate-semialdehyde dehydrogenase: asd (HPSA20_1275).
(3) L-Aspartate 4-semialdehyde <=> L-Homoserine. L-Homoserine + NAD+ <=> L-Aspartate 4-semialdehyde + NADH + H+ (R01773, EC 1.1.1.3). Catalysed by homoserine dehydrogenase: HPSA20_0872. Alternatively: L-Homoserine + NADP+ <=> L-Aspartate 4-semialdehyde + NADPH + H+ (R01775, EC 1.1.1.3). Catalysed by homoserine dehydrogenase: HPSA20_0872.
(4) L-Homoserine <=> O-Phospho-L-homoserine. ATP + L-Homoserine <=> ADP + O-Phospho-L-homoserine (R01771, EC 2.7.1.39). Catalysed by homoserine kinase: thrB (HPSA20_0444).
(5) O-Phospho-L-homoserine <=> L-Threonine. O-Phospho-L-homoserine + H2O <=> L-Threonine + Orthophosphate (R01466, EC 4.2.3.1). Catalysed by threonine synthase: thrC (HPSA20_0115).

## Cysteine biosynthesis, serine => cysteine (module M00021, complete in this genome)
(1) L-Serine <=> O-Acetyl-L-serine. L-Serine + Acetyl-CoA <=> O-Acetyl-L-serine + CoA (R00586, EC 2.3.1.30). Catalysed by serine O-acetyltransferase: cysE (HPSA20_1453).
(2) O-Acetyl-L-serine + Hydrogen sulfide <=> L-Cysteine. O-Acetyl-L-serine + Hydrogen sulfide <=> L-Cysteine + Acetate (R00897, EC 2.5.1.47). Catalysed by cysteine synthase: HPSA20_0125.

## Riboflavin biosynthesis, plants and bacteria, GTP => riboflavin/FMN/FAD (module M00125, partly present)
(1) GTP <=> 2,5-Diamino-6-(5-phospho-D-ribosylamino)pyrimidin-4(3H)-one. GTP + 4 H2O <=> Formate + 2,5-Diamino-6-(5-phospho-D-ribosylamino)pyrimidin-4(3H)-one + 2 Orthophosphate (R00425, EC 3.5.4.25). Catalysed by GTP cyclohydrolase II: ribA (HPSA20_0848); 3,4-dihydroxy 2-butanone 4-phosphate synthase / GTP cyclohydrolase II: ribB (HPSA20_0852).
(2) 2,5-Diamino-6-(5-phospho-D-ribosylamino)pyrimidin-4(3H)-one <=> 5-Amino-6-(5'-phosphoribosylamino)uracil. 2,5-Diamino-6-(5-phospho-D-ribosylamino)pyrimidin-4(3H)-one + H2O <=> 5-Amino-6-(5'-phosphoribosylamino)uracil + Ammonia (R03459, EC 3.5.4.26). Catalysed by diaminohydroxyphosphoribosylaminopyrimidine deaminase / 5-amino-6-(5-phosphoribosylamino)uracil reductase: HPSA20_1571.
(3) 5-Amino-6-(5'-phosphoribosylamino)uracil <=> 5-Amino-6-(5'-phospho-D-ribitylamino)uracil. 5-Amino-6-(5'-phospho-D-ribitylamino)uracil + NADP+ <=> 5-Amino-6-(5'-phosphoribosylamino)uracil + NADPH + H+ (R03458, EC 1.1.1.193). Catalysed by diaminohydroxyphosphoribosylaminopyrimidine deaminase / 5-amino-6-(5-phosphoribosylamino)uracil reductase: HPSA20_1571.
(4) 5-Amino-6-(5'-phospho-D-ribitylamino)uracil <=> 5-Amino-6-(1-D-ribitylamino)uracil. Reaction R07280. No gene is listed for this step.
(5) New starting compound: D-Ribulose 5-phosphate <=> L-3,4-Dihydroxybutan-2-one 4-phosphate. D-Ribulose 5-phosphate <=> L-3,4-Dihydroxybutan-2-one 4-phosphate + Formate (R07281, EC 4.1.99.12). Catalysed by 3,4-dihydroxy 2-butanone 4-phosphate synthase / GTP cyclohydrolase II: ribB.
(6) 5-Amino-6-(1-D-ribitylamino)uracil + L-3,4-Dihydroxybutan-2-one 4-phosphate <=> 6,7-Dimethyl-8-(D-ribityl)lumazine. 5-Amino-6-(1-D-ribitylamino)uracil + L-3,4-Dihydroxybutan-2-one 4-phosphate <=> 6,7-Dimethyl-8-(D-ribityl)lumazine + 2 H2O + Orthophosphate (R04457, EC 2.5.1.78). Catalysed by 6,7-dimethyl-8-ribityllumazine synthase: ribH (HPSA20_0002).
(7) 6,7-Dimethyl-8-(D-ribityl)lumazine <=> Riboflavin. 2 6,7-Dimethyl-8-(D-ribityl)lumazine <=> Riboflavin + 5-Amino-6-(1-D-ribitylamino)uracil (R00066, EC 2.5.1.9). Catalysed by riboflavin synthase: ribE (HPSA20_1730).
(8) Riboflavin <=> FMN. ATP + Riboflavin <=> ADP + FMN (R00549, EC 2.7.1.26). Catalysed by riboflavin kinase / FMN adenylyltransferase: ribF (HPSA20_0398).
(9) FMN <=> FAD. ATP + FMN <=> Diphosphate + FAD (R00161, EC 2.7.7.2). Catalysed by riboflavin kinase / FMN adenylyltransferase: ribF.

## C5 isoprenoid biosynthesis, non-mevalonate pathway (module M00096, partly present)
(1) D-Glyceraldehyde 3-phosphate + Pyruvate <=> 1-Deoxy-D-xylulose 5-phosphate. Pyruvate + D-Glyceraldehyde 3-phosphate <=> 1-Deoxy-D-xylulose 5-phosphate + CO2 (R05636, EC 2.2.1.7). Catalysed by 1-deoxy-D-xylulose-5-phosphate synthase: dxs (HPSA20_0384).
(2) 1-Deoxy-D-xylulose 5-phosphate <=> 2-C-Methyl-D-erythritol 4-phosphate. 2-C-Methyl-D-erythritol 4-phosphate + NADP+ <=> 1-Deoxy-D-xylulose 5-phosphate + NADPH + H+ (R05688, EC 1.1.1.267). Catalysed by 1-deoxy-D-xylulose-5-phosphate reductoisomerase: dxr (HPSA20_0238).
(3) 2-C-Methyl-D-erythritol 4-phosphate <=> 4-(Cytidine 5'-diphospho)-2-C-methyl-D-erythritol. 2-C-Methyl-D-erythritol 4-phosphate + CTP <=> 4-(Cytidine 5'-diphospho)-2-C-methyl-D-erythritol + Diphosphate (R05633, EC 2.7.7.60). Catalysed by 2-C-methyl-D-erythritol 4-phosphate cytidylyltransferase / 2-C-methyl-D-erythritol 2,4-cyclodiphosphate synthase: ispF (HPSA20_0474).
(4) 4-(Cytidine 5'-diphospho)-2-C-methyl-D-erythritol <=> 2-Phospho-4-(cytidine 5'-diphospho)-2-C-methyl-D-erythritol. 4-(Cytidine 5'-diphospho)-2-C-methyl-D-erythritol + ATP <=> 2-Phospho-4-(cytidine 5'-diphospho)-2-C-methyl-D-erythritol + ADP (R05634, EC 2.7.1.148). Catalysed by 4-diphosphocytidyl-2-C-methyl-D-erythritol kinase: ispE (HPSA20_1499).
(5) 2-Phospho-4-(cytidine 5'-diphospho)-2-C-methyl-D-erythritol <=> 2-C-Methyl-D-erythritol 2,4-cyclodiphosphate. 2-Phospho-4-(cytidine 5'-diphospho)-2-C-methyl-D-erythritol <=> 2-C-Methyl-D-erythritol 2,4-cyclodiphosphate + CMP (R05637, EC 4.6.1.12). Catalysed by 2-C-methyl-D-erythritol 4-phosphate cytidylyltransferase / 2-C-methyl-D-erythritol 2,4-cyclodiphosphate synthase: ispF.
(6) 2-C-Methyl-D-erythritol 2,4-cyclodiphosphate <=> 1-Hydroxy-2-methyl-2-butenyl 4-diphosphate. 2-C-Methyl-D-erythritol 2,4-cyclodiphosphate + 2 Reduced ferredoxin <=> 1-Hydroxy-2-methyl-2-butenyl 4-diphosphate + H2O + 2 Oxidized ferredoxin (R08689, EC 1.17.7.1). Catalysed by (E)-4-hydroxy-3-methylbut-2-enyl-diphosphate synthase: ispG (HPSA20_0651). Alternatively: 1-Hydroxy-2-methyl-2-butenyl 4-diphosphate + H2O + Oxidized flavodoxin <=> 2-C-Methyl-D-erythritol 2,4-cyclodiphosphate + Reduced flavodoxin (R10859, EC 1.17.7.3). Catalysed by (E)-4-hydroxy-3-methylbut-2-enyl-diphosphate synthase: ispG.
(7) 1-Hydroxy-2-methyl-2-butenyl 4-diphosphate <=> Isopentenyl diphosphate. 1-Hydroxy-2-methyl-2-butenyl 4-diphosphate + 2 Reduced ferredoxin + 2 H+ <=> Isopentenyl diphosphate + 2 Oxidized ferredoxin + H2O (R05884, EC 1.17.7.4). Catalysed by 4-hydroxy-3-methylbut-2-en-1-yl diphosphate reductase: ispH (HPSA20_1085).
(8) Isopentenyl diphosphate <=> Dimethylallyl diphosphate. Reaction R01123. No gene is listed for this step.

## Lysine biosynthesis, DAP aminotransferase pathway, aspartate => lysine (module M00527, partly present)
(1) L-Aspartate <=> 4-Phospho-L-aspartate. Reaction R00480 (HPSA20_1323), as in step 1 of module M00018.
(2) 4-Phospho-L-aspartate <=> L-Aspartate 4-semialdehyde. Reaction R02291 (asd), as in step 2 of module M00018.
(3) L-Aspartate 4-semialdehyde <=> (2S,4S)-4-Hydroxy-2,3,4,5-tetrahydrodipicolinate. L-Aspartate 4-semialdehyde + Pyruvate <=> (2S,4S)-4-Hydroxy-2,3,4,5-tetrahydrodipicolinate + H2O (R10147, EC 4.3.3.7). Catalysed by 4-hydroxy-tetrahydrodipicolinate synthase: dapA (HPSA20_0482).
(4) (2S,4S)-4-Hydroxy-2,3,4,5-tetrahydrodipicolinate <=> 2,3,4,5-Tetrahydrodipicolinate. 2,3,4,5-Tetrahydrodipicolinate + NAD+ + H2O <=> (2S,4S)-4-Hydroxy-2,3,4,5-tetrahydrodipicolinate + NADH + H+ (R04198, EC 1.17.1.8). Catalysed by 4-hydroxy-tetrahydrodipicolinate reductase: dapB (HPSA20_0543). Alternatively: 2,3,4,5-Tetrahydrodipicolinate + NADP+ + H2O <=> (2S,4S)-4-Hydroxy-2,3,4,5-tetrahydrodipicolinate + NADPH + H+ (R04199, EC 1.17.1.8). Catalysed by 4-hydroxy-tetrahydrodipicolinate reductase: dapB.
(5) 2,3,4,5-Tetrahydrodipicolinate <=> LL-2,6-Diaminoheptanedioate. Reaction R07613. No gene is listed for this step.
(6) LL-2,6-Diaminoheptanedioate <=> meso-2,6-Diaminoheptanedioate (R02735, EC 5.1.1.7). Catalysed by diaminopimelate epimerase: dapF (HPSA20_0578).
(7) meso-2,6-Diaminoheptanedioate <=> L-Lysine. meso-2,6-Diaminoheptanedioate <=> L-Lysine + CO2 (R00451, EC 4.1.1.20). Catalysed by diaminopimelate decarboxylase: lysA (HPSA20_0322).

## Valine/isoleucine biosynthesis, pyruvate => valine / 2-oxobutanoate => isoleucine (module M00019, partly present)
(1) Pyruvate <=> (S)-2-Acetolactate. Reaction R00226. No gene is listed for this step.
(2) (S)-2-Acetolactate <=> 3-Hydroxy-3-methyl-2-oxobutanoic acid (R05071, EC 1.1.1.86). Catalysed by ketol-acid reductoisomerase: ilvC (HPSA20_0366).
(3) 3-Hydroxy-3-methyl-2-oxobutanoic acid <=> (R)-2,3-Dihydroxy-3-methylbutanoate. (R)-2,3-Dihydroxy-3-methylbutanoate + NADP+ <=> 3-Hydroxy-3-methyl-2-oxobutanoic acid + NADPH + H+ (R04440, EC 1.1.1.86). Catalysed by ketol-acid reductoisomerase: ilvC.
- Alternative to steps 2-3: (S)-2-Acetolactate => (R)-2,3-Dihydroxy-3-methylbutanoate. (R)-2,3-Dihydroxy-3-methylbutanoate + NADP+ <=> (S)-2-Acetolactate + NADPH + H+ (R04439, EC 1.1.1.86). Catalysed by ketol-acid reductoisomerase: ilvC.
(4) (R)-2,3-Dihydroxy-3-methylbutanoate <=> 3-Methyl-2-oxobutanoic acid. Reaction R04441. No gene is listed for this step.
(5) 3-Methyl-2-oxobutanoic acid <=> L-Valine. L-Valine + 2-Oxoglutarate <=> 3-Methyl-2-oxobutanoic acid + L-Glutamate (R01214, EC 2.6.1.42). Catalysed by branched-chain amino acid aminotransferase: ilvE (HPSA20_1531).
(6) New starting compound: 2-Oxobutanoate <=> (S)-2-Aceto-2-hydroxybutanoate. Reaction R08648. No gene is listed for this step.
(7) (S)-2-Aceto-2-hydroxybutanoate <=> (R)-3-Hydroxy-3-methyl-2-oxopentanoate (R05069, EC 1.1.1.86). Catalysed by ketol-acid reductoisomerase: ilvC.
(8) (R)-3-Hydroxy-3-methyl-2-oxopentanoate <=> (R)-2,3-Dihydroxy-3-methylpentanoate. (R)-2,3-Dihydroxy-3-methylpentanoate + NADP+ <=> (R)-3-Hydroxy-3-methyl-2-oxopentanoate + NADPH + H+ (R05068, EC 1.1.1.86). Catalysed by ketol-acid reductoisomerase: ilvC.
(9) (R)-2,3-Dihydroxy-3-methylpentanoate <=> (S)-3-Methyl-2-oxopentanoic acid. Reaction R05070. No gene is listed for this step.
(10) (S)-3-Methyl-2-oxopentanoic acid <=> L-Isoleucine. L-Isoleucine + 2-Oxoglutarate <=> (S)-3-Methyl-2-oxopentanoic acid + L-Glutamate (R02199, EC 2.6.1.42). Catalysed by branched-chain amino acid aminotransferase: ilvE.

## Pantothenate biosynthesis, valine/L-aspartate => pantothenate (module M00119, partly present)
(1) L-Valine <=> 3-Methyl-2-oxobutanoic acid. Reaction R01214 (ilvE), as in step 5 of module M00019.
(2) 3-Methyl-2-oxobutanoic acid <=> 2-Dehydropantoate. 5,10-Methylenetetrahydrofolate + 3-Methyl-2-oxobutanoic acid + H2O <=> Tetrahydrofolate + 2-Dehydropantoate (R01226, EC 2.1.2.11). Catalysed by 3-methyl-2-oxobutanoate hydroxymethyltransferase: panB (HPSA20_0435).
(3) 2-Dehydropantoate <=> (R)-Pantoate. Reaction R02472. No gene is listed for this step.
(4) New starting compound: L-Aspartate <=> beta-Alanine. L-Aspartate <=> beta-Alanine + CO2 (R00489, EC 4.1.1.11). Catalysed by aspartate 1-decarboxylase: panD (HPSA20_0041).
(5) (R)-Pantoate + beta-Alanine <=> Pantothenate. ATP + (R)-Pantoate + beta-Alanine <=> AMP + Diphosphate + Pantothenate (R02473, EC 6.3.2.1). Catalysed by pantoate--beta-alanine ligase: panC (HPSA20_0008).

## C10-C20 isoprenoid biosynthesis, bacteria (module M00364, partly present)
(1) Dimethylallyl diphosphate + Isopentenyl diphosphate <=> Geranyl diphosphate. Dimethylallyl diphosphate + Isopentenyl diphosphate <=> Diphosphate + Geranyl diphosphate (R01658, EC 2.5.1.1). Catalysed by farnesyl diphosphate synthase: HPSA20_0985.
(2) Geranyl diphosphate + Isopentenyl diphosphate <=> trans,trans-Farnesyl diphosphate. Geranyl diphosphate + Isopentenyl diphosphate <=> Diphosphate + trans,trans-Farnesyl diphosphate (R02003, EC 2.5.1.10). Catalysed by farnesyl diphosphate synthase: HPSA20_0985.
(3) trans,trans-Farnesyl diphosphate + Isopentenyl diphosphate <=> Geranylgeranyl diphosphate. Reaction R02061. No gene is listed for this step.

## Further reactions
- Acetyl-CoA <=> Acetoacetyl-CoA. 2 Acetyl-CoA <=> CoA + Acetoacetyl-CoA (R00238, EC 2.3.1.9). Catalysed by acetyl-CoA C-acetyltransferase: HPSA20_0721.
- trans-Anhydromevalonate 5-phosphate <=> Isopentenyl phosphate. trans-Anhydromevalonate 5-phosphate <=> Isopentenyl phosphate + CO2 (R12895, EC 4.1.1.126). Catalysed by flavin prenyltransferase: HPSA20_1540.
- Glycolate + Oxygen <=> Glyoxylate + Hydrogen peroxide (R00475, EC 1.1.3.15). Catalysed by glycolate dehydrogenase FAD-linked subunit: glcD (HPSA20_0542).
- Hydrogen peroxide <=> Oxygen. 2 Hydrogen peroxide <=> Oxygen + 2 H2O (R00009, EC 1.11.1.6). Catalysed by catalase: HPSA20_0517, HPSA20_0925.
- Glycine <=> L-Serine. 5,10-Methylenetetrahydrofolate + Glycine + H2O <=> Tetrahydrofolate + L-Serine (R00945, EC 2.1.2.1). Catalysed by glycine hydroxymethyltransferase: HPSA20_0204.
- Demethylmenaquinol <=> Menaquinol. Demethylmenaquinol + S-Adenosyl-L-methionine <=> Menaquinol + S-Adenosyl-L-homocysteine (R09736, EC 2.1.1.163). Catalysed by demethylmenaquinone methyltransferase / 2-methoxy-6-polyprenyl-1,4-benzoquinol methylase: HPSA20_1547.
- 4-Hydroxybenzoate + all-trans-Polyprenyl diphosphate <=> 4-Hydroxy-3-polyprenylbenzoate. all-trans-Polyprenyl diphosphate + 4-Hydroxybenzoate <=> 4-Hydroxy-3-polyprenylbenzoate + Diphosphate (R05000, EC 2.5.1.39). Catalysed by 4-hydroxybenzoate polyprenyltransferase: HPSA20_1660.
- 4-Hydroxy-3-polyprenylbenzoate <=> 2-Polyprenylphenol. 2-Polyprenylphenol + CO2 <=> 4-Hydroxy-3-polyprenylbenzoate (R04985, EC 4.1.1.98). Catalysed by 4-hydroxy-3-polyprenylbenzoate decarboxylase: HPSA20_1089; flavin prenyltransferase: HPSA20_1540.
- 2-Methoxy-6-all-trans-polyprenyl-1,4-benzoquinol <=> 5-Methoxy-2-methyl-3-(all-trans-polyprenyl)benzene-1,4-diol. S-Adenosyl-L-methionine + 2-Methoxy-6-all-trans-polyprenyl-1,4-benzoquinol <=> S-Adenosyl-L-homocysteine + 5-Methoxy-2-methyl-3-(all-trans-polyprenyl)benzene-1,4-diol (R09737, EC 2.1.1.201). Catalysed by demethylmenaquinone methyltransferase / 2-methoxy-6-polyprenyl-1,4-benzoquinol methylase: HPSA20_1547.
- D-Mannose 6-phosphate <=> D-Mannose 1-phosphate (R01818, EC 5.4.2.8). Catalysed by phosphomannomutase / phosphoglucomutase: HPSA20_1378.
- D-Mannose 1-phosphate <=> GDP-mannose. GTP + D-Mannose 1-phosphate <=> Diphosphate + GDP-mannose (R00885, EC 2.7.7.13). Catalysed by mannose-1-phosphate guanylyltransferase: HPSA20_0050.
- Anthraniloyl-CoA <=> 2-Methylquinolin-4-ol. Anthraniloyl-CoA + 2 Malonyl-CoA <=> 2-Methylquinolin-4-ol + 3 CO2 + 3 CoA (R12049, EC 2.3.1.-). Catalysed by acyl carrier protein: acpP (HPSA20_0571).
- Indoleglycerol phosphate <=> Indole. Indoleglycerol phosphate <=> Indole + D-Glyceraldehyde 3-phosphate (R02340, EC 4.2.1.20). Catalysed by tryptophan synthase alpha chain: trpA; tryptophan synthase beta chain: trpB.
- L-Methionine <=> S-Adenosyl-L-methionine. Orthophosphate + Diphosphate + S-Adenosyl-L-methionine <=> ATP + L-Methionine + H2O (R00177, EC 2.5.1.6). Catalysed by S-adenosylmethionine synthetase: metK (HPSA20_0217).
- Acetyl-CoA + Oxaloacetate <=> Citrate. Citrate + CoA <=> Acetyl-CoA + H2O + Oxaloacetate (R00351, EC 2.3.3.1). Catalysed by citrate synthase: HPSA20_0033.
- Citrate <=> cis-Aconitate. Citrate <=> cis-Aconitate + H2O (R01325, EC 4.2.1.3). Catalysed by aconitate hydratase 2 / 2-methylisocitrate dehydratase: acnB (HPSA20_0825).
- cis-Aconitate <=> Isocitrate. Isocitrate <=> cis-Aconitate + H2O (R01900, EC 4.2.1.3). Catalysed by aconitate hydratase 2 / 2-methylisocitrate dehydratase: acnB.
- Ammonia <=> L-Glutamine. ATP + L-Glutamate + Ammonia <=> ADP + Orthophosphate + L-Glutamine (R00253, EC 6.3.1.2). Catalysed by glutamine synthetase: glnA (HPSA20_0558).
- L-Glutamine <=> Carbamoyl phosphate. 2 ATP + L-Glutamine + HCO3- + H2O <=> 2 ADP + Orthophosphate + L-Glutamate + Carbamoyl phosphate (R00575, EC 6.3.5.5). Catalysed by carbamoyl-phosphate synthase large subunit: carB (HPSA20_0974).
- Chorismate <=> Prephenate (R01715, EC 5.4.99.5). Catalysed by chorismate mutase: HPSA20_0323.
- Phenylpyruvate <=> L-Phenylalanine. L-Phenylalanine + 2-Oxoglutarate <=> Phenylpyruvate + L-Glutamate (R00694, EC 2.6.1.1). Catalysed by aspartate aminotransferase: HPSA20_0701.
- trans,trans-Farnesyl diphosphate <=> di-trans,poly-cis-Undecaprenyl diphosphate. trans,trans-Farnesyl diphosphate + 8 Isopentenyl diphosphate <=> di-trans,poly-cis-Undecaprenyl diphosphate + 8 Diphosphate (R06447, EC 2.5.1.31). Catalysed by undecaprenyl diphosphate synthase: uppS (HPSA20_1315).
